AGORA2 Salmonella enterica subsp enterica serovar Agona str SH08SF124: Valine, leucine, and isoleucine metabolism
Organism: Salmonella enterica subsp enterica serovar Agona str SH08SF124
35 reactions and 38 genes.

1. acyl-CoA dehydrogenase (Isobutiryl-CoA) (ACOADH2), EC 1.3.8.1
   2 isobutyryl-CoA(4-) + O2 → 2 2-Methylprop-2-enoyl-CoA + 2 Water  (cytosol)
   Genes: F514_RS46545

2. (2S)-alpha-Leucine 2,3-aminomutase (ALAM)
   L-leucine ⇌ (3R)-beta-Leucine  (cytosol)
   Genes: F514_RS30795

3. dihydroxy-acid dehydratase (2,3-dihydroxy-3-methylbutanoate) (DHAD1), EC 4.2.1.9
   (R)-2,3-Dihydroxy-3-methylbutanoate → 3-methyl-2-oxobutanoate + Water  (cytosol)
   Genes: 1262652.4.661.peg

4. 3-methyl-2-oxobutanoate synthase (3MOBS), EC 2.3.3.13, 4.1.3.12
   3-Carboxy-3-hydroxy-4-methylpentanoate + Coenzyme A + proton ⇌ 3-methyl-2-oxobutanoate + Acetyl-CoA + Water  (cytosol)
   Genes: 1262652.4.371.peg

5. Valine Transaminase (VALTA), EC 2.6.1.42, 2.6.1.6
   2-Oxoglutarate + L-valine ⇌ 3-methyl-2-oxobutanoate + L-glutamate  (cytosol)
   Genes: 1262652.4.662_18.peg

6. Valine-pyruvate aminotransferase, reversible (VPAMTr), EC 2.6.1.66
   Pyruvate + L-valine ⇌ 3-methyl-2-oxobutanoate + L-alanine  (cytosol)
   Genes: 1262652.4.3834.peg

7. Isoleucine Transaminase (ILETA), EC 2.6.1.42
   2-Oxoglutarate + L-isoleucine ⇌ 3-methyl-2-oxopentanoate + L-glutamate  (cytosol)
   Genes: 1262652.4.662_18.peg

8. 2-oxoisovalerate dehydrogenase (acylating; 3-methyl-2-oxopentanoate) (OIVD3), EC 1.2.1.25
   3-methyl-2-oxopentanoate + Coenzyme A + Nicotinamide adenine dinucleotide → 2-methylbutanoyl-CoA(4-) + Carbon dioxide + Nicotinamide adenine dinucleotide - reduced  (cytosol)

9. (S)-2-methylbutanoyl-CoA:oxygen 2,3-oxidoreductase (ACOAD20), EC 1.3.8.1
   2 2-methylbutanoyl-CoA(4-) + O2 → 2 2-methylcrotonoyl-CoA(4-) + 2 Water  (cytosol)
   Genes: F514_RS46545

10. Leucine Transaminase (LEUTA), EC 2.6.1.42, 2.6.1.6, 2.6.1.67
   2-Oxoglutarate + L-leucine ⇌ 4-methyl-2-oxopentanoate + L-glutamate  (cytosol)
   Genes: 1262652.4.662_18.peg

11. 2-oxoisovalerate dehydrogenase (acylating; 4-methyl-2-oxopentaoate) (OIVD1r), EC 1.2.1.25
   4-methyl-2-oxopentanoate + Coenzyme A + Nicotinamide adenine dinucleotide ⇌ Carbon dioxide + Isovaleryl-CoA + Nicotinamide adenine dinucleotide - reduced  (cytosol)

12. 3 hydroxyisobutyrate dehydrogenase (HIBD), EC 1.1.1.31
   3-hydroxy-2-methylpropanoate + Nicotinamide adenine dinucleotide → 2-methyl-3-oxopropanoate + proton + Nicotinamide adenine dinucleotide - reduced  (cytosol)
   Genes: F514_RS30410 or F514_RS27720

13. methylmalonate-semialdehyde dehydrogenase (MMSAD1), EC 1.2.1.27
   2-methyl-3-oxopropanoate + Coenzyme A + Nicotinamide adenine dinucleotide → Carbon dioxide + Nicotinamide adenine dinucleotide - reduced + Propanoyl-CoA  (cytosol)
   Genes: F514_RS28910

14. (2R,3S)-3-methylmalate:NAD+ oxidoreductase (IPMD2)
   D-erythro-3-Methylmalate + Nicotinamide adenine dinucleotide → 2-Oxobutanoate + Carbon dioxide + Nicotinamide adenine dinucleotide - reduced  (cytosol)
   Genes: 1262652.4.372.peg

15. (S)-2-Aceto-2-hydroxybutanoate pyruvate-lyase (carboxylating) (ACHBPL), EC 2.2.1.6
   2-Oxobutanoate + Hydroxy ethyl Thiamin diphosphate ⇌ (S)-2-Aceto-2-hydroxybutanoate + Thiamine diphosphate  (cytosol)
   Genes: 1262652.4.1519_7.peg or 1262652.4.1520_6.peg or 1262652.4.368_7.peg or 1262652.4.369_6.peg or 1262652.4.663_7.peg or 1262652.4.664_6.peg

16. (S)-2-Aceto-2-hydroxybutanoate isomerase (2AHBUTI), EC 1.1.1.86, 5.4.99.3
   (S)-2-Aceto-2-hydroxybutanoate ⇌ (R)-3-Hydroxy-3-methyl-2-oxopentanoate  (cytosol)
   Genes: (WP_000024941.1 or F514_RS28080) or (WP_000024941.1 or F514_RS28080)

17. (R)-2,3-Dihydroxy-3-methylpentanoate:NADP+ oxidoreductase (23DHMPO), EC 1.1.1.86
   (R)-2,3-Dihydroxy-3-methylpentanoate + Nicotinamide adenine dinucleotide phosphate ⇌ (R)-3-Hydroxy-3-methyl-2-oxopentanoate + proton + Nicotinamide adenine dinucleotide phosphate - reduced  (cytosol)
   Genes: (WP_000024941.1 or F514_RS28080) or (F514_RS28080 or WP_000024941.1)

18. ketol-acid reductoisomerase (2-Acetolactate) (KARA2), EC 1.1.1.86
   (S)-2-Aceto-2-hydroxybutanoate + proton + Nicotinamide adenine dinucleotide phosphate - reduced ⇌ (R)-2,3-Dihydroxy-3-methylpentanoate + Nicotinamide adenine dinucleotide phosphate  (cytosol)
   Genes: 1262652.4.656.peg

19. Dihydroxy-acid dehydratase (2,3-dihydroxy-3-methylpentanoate) (DHAD2), EC 4.2.1.9
   (R)-2,3-Dihydroxy-3-methylpentanoate → 3-methyl-2-oxopentanoate + Water  (cytosol)
   Genes: 1262652.4.661.peg

20. pyruvatethiamin diphosphate acetaldehydetransferase (ACLS_a), EC 2.2.1.6
   proton + Pyruvate + Thiamine diphosphate → Carbon dioxide + Hydroxy ethyl Thiamin diphosphate  (cytosol)
   Genes: ((F514_RS28115 or WP_001563086.1 or F514_RS32240 or F514_RS26720) and (F514_RS28120 or F514_RS32245 or F514_RS26725)) or F514_RS26535 or WP_000168438.1

21. 2-Acetolactate pyruvate-lyase (carboxylating) (ACLS_b), EC 2.2.1.6
   (S)-2-Acetolactate + Thiamine diphosphate ⇌ Hydroxy ethyl Thiamin diphosphate + Pyruvate  (cytosol)
   Genes: 1262652.4.1519_7.peg or 1262652.4.1520_6.peg or 1262652.4.368_7.peg or 1262652.4.369_6.peg or 1262652.4.663_7.peg or 1262652.4.664_6.peg

22. acetolactate synthase (ACLS), EC 2.2.1.6
   proton + 2 Pyruvate → (S)-2-Acetolactate + Carbon dioxide  (cytosol)
   Genes: WP_000168438.1

23. (S)-2-Acetolactate isomerase (ALACI), EC 5.4.99.3, 1.1.1.86
   (S)-2-Acetolactate ⇌ 2-Oxo-3-hydroxyisovalerate  (cytosol)
   Genes: 1262652.4.656.peg

24. ketol-acid reductoisomerase (2,3-dihydroxy-3-methylbutanoate) (KARA3), EC 1.1.1.86
   (R)-2,3-Dihydroxy-3-methylbutanoate + Nicotinamide adenine dinucleotide phosphate ⇌ 2-Oxo-3-hydroxyisovalerate + proton + Nicotinamide adenine dinucleotide phosphate - reduced  (cytosol)
   Genes: 1262652.4.656.peg

25. ketol-acid reductoisomerase (2,3-dihydroxy-3-methylbutanoate) (KARA1), EC 1.1.1.86
   (R)-2,3-Dihydroxy-3-methylbutanoate + Nicotinamide adenine dinucleotide phosphate ⇌ (S)-2-Acetolactate + proton + Nicotinamide adenine dinucleotide phosphate - reduced  (cytosol)
   Genes: 1262652.4.656.peg

26. Lipoamide synthase (LPAMS), EC 1.2.4.1
   S-Acetyldihydrolipoamide + Thiamine diphosphate → Hydroxy ethyl Thiamin diphosphate + lipoamide  (cytosol)
   Genes: F514_RS26535

27. 3-isopropylmalate dehydrogenase (EC 1.1.1.85) (IPMDr)
   3-Carboxy-2-hydroxy-4-methylpentanoate + Nicotinamide adenine dinucleotide ⇌ 3-Carboxy-4-methyl-2-oxopentanoate + proton + Nicotinamide adenine dinucleotide - reduced  (cytosol)
   Genes: 1262652.4.372.peg

28. 2-Oxo-4-methyl-3-carboxypentanoate decarboxylation (OMCDC), EC 1.1.1.85
   3-Carboxy-4-methyl-2-oxopentanoate + proton → 4-methyl-2-oxopentanoate + Carbon dioxide  (cytosol)

29. 3-isopropylmalate dehydratase (IPPMIa), EC 4.2.1.33
   3-Carboxy-2-hydroxy-4-methylpentanoate ⇌ 2-Isopropylmaleate + Water  (cytosol)
   Genes: 1262652.4.2695_15.peg or 1262652.4.2696_16.peg or 1262652.4.373_15.peg or 1262652.4.374_16.peg

30. 2-isopropylmalate hydratase (IPPMIb), EC 4.2.1.33
   2-Isopropylmaleate + Water ⇌ 3-Carboxy-3-hydroxy-4-methylpentanoate  (cytosol)
   Genes: 1262652.4.2695_15.peg or 1262652.4.2696_16.peg or 1262652.4.373_15.peg or 1262652.4.374_16.peg

31. 2-Methylacetyl-CoA thiolase (MACCOAT), EC 2.3.1.16
   2-methylacetoacetyl-CoA(4-) + Coenzyme A → Acetyl-CoA + Propanoyl-CoA  (cytosol)
   Genes: F514_RS27725 or F514_RS30405 or WP_001248128.1 or WP_000438781.1

32. (2R,3S)-2-methylmalyl-CoA hydro-lyase (2-methylfumaryl-CoA-forming) (MMCOAHL)
   L-erythro-3-Methylmalyl-CoA ⇌ Water + proton + Mesaconyl-CoA  (cytosol)
   Genes: F514_RS27720 or F514_RS30410

33. methylmalonate-semialdehyde dehydrogenase (propanol) (MMSAD2), EC 1.2.1.27
   Coenzyme A + Nicotinamide adenine dinucleotide + Propanal → proton + Nicotinamide adenine dinucleotide - reduced + Propanoyl-CoA  (cytosol)
   Genes: F514_RS40225

34. methylmalonate-semialdehyde dehydrogenase (malonic semialdehyde) (MMSAD3), EC 1.2.1.27
   Coenzyme A + 3-oxopropanoate + Nicotinamide adenine dinucleotide → Acetyl-CoA + Carbon dioxide + Nicotinamide adenine dinucleotide - reduced  (cytosol)
   Genes: F514_RS28910

35. L-Valine carboxy-lyase (VALCL)
   proton + L-valine ⇌ Carbon dioxide + Isobutylamine  (cytosol)
   Genes: WP_000992186.1